Cardiolipin Biosynthesis CL(i-12:0/i-19:0/i-12:0/i-20:0) (SMP0053446, PW054354)

Organism: Homo sapiens
Category: Disease

Reactions and transport
1. NADH + Dihydroxyacetone phosphate + Hydrogen Ion => NAD + Glycerol 3-phosphate; catalyst: Glycerol-3-phosphate dehydrogenase [NAD(+)], cytoplasmic (GPD1)
2. Isododecanoyl-CoA + Glycerol 3-phosphate => Coenzyme A + LPA(i-12:0/0:0); catalyst: Glycerol-3-phosphate acyltransferase 1, mitochondrial (GPAM)
3. LPA(i-12:0/0:0) + Isononadecanoyl-CoA => Coenzyme A + PA(i-12:0/i-19:0); catalyst: 1-acyl-sn-glycerol-3-phosphate acyltransferase epsilon (AGPAT5)
4. Cytidine triphosphate + PA(i-12:0/i-19:0) => CDP-DG(i-12:0/i-19:0) + Pyrophosphate; catalyst: Phosphatidate cytidylyltransferase 2 (CDS2); EC 2.7.7.41
5. CDP-DG(i-12:0/i-19:0) + Glycerol 3-phosphate => Cytidine monophosphate + PGP(i-12:0/i-19:0); catalyst: CDP-diacylglycerol--glycerol-3-phosphate 3-phosphatidyltransferase, mitochondrial (PGS1); EC 2.7.8.5
6. Water + PGP(i-12:0/i-19:0) => PG(i-12:0/i-19:0) + Phosphate; catalyst: Phosphatidylglycerophosphatase and protein-tyrosine phosphatase 1 (PTPMT1)
7. CDP-DG(i-12:0/i-20:0) + PG(i-12:0/i-19:0) => Cytidine monophosphate + CL(i-12:0/i-19:0/i-12:0/i-20:0); catalyst: Cardiolipin synthase (CRLS1)

Linked pathways
Glycolysis via Dihydroxyacetone phosphate

Proteins
Phosphatidate cytidylyltransferase 2 (CDS2, O95674); Cardiolipin synthase (CRLS1, Q9UJA2); CDP-diacylglycerol--glycerol-3-phosphate 3-phosphatidyltransferase, mitochondrial (PGS1, Q32NB8); Glycerol-3-phosphate acyltransferase 1, mitochondrial (GPAM, Q9HCL2); Glycerol-3-phosphate dehydrogenase [NAD(+)], cytoplasmic (GPD1, P21695); Phosphatidylglycerophosphatase and protein-tyrosine phosphatase 1 (PTPMT1, Q8WUK0); 1-acyl-sn-glycerol-3-phosphate acyltransferase epsilon (AGPAT5, Q9NUQ2)

Metabolites
CDP-DG(i-12:0/i-19:0); CDP-DG(i-12:0/i-20:0); CL(i-12:0/i-19:0/i-12:0/i-20:0); Coenzyme A; Cytidine monophosphate; Cytidine triphosphate; Dihydroxyacetone phosphate; Glycerol 3-phosphate; Hydrogen Ion; Isododecanoyl-CoA; Isononadecanoyl-CoA; LPA(i-12:0/0:0); NAD; NADH; PA(i-12:0/i-19:0); PG(i-12:0/i-19:0); PGP(i-12:0/i-19:0); Phosphate; Pyrophosphate; Water

Summary
Cardiolipin (CL) is an important component of the inner mitochondrial membrane where it constitutes about 20% of the total lipid composition. It is essential for the optimal function of numerous enzymes that are involved in mitochondrial energy metabolism. (Wikipedia) Cardiolipin biosynthesis occurs mainly in the mitochondria, but there also exists an alternative synthesis route for CDP-diacylglycerol that takes place in the endoplasmic reticulum. This second route may supplement this pathway. All membrane-localized enzymes are coloured dark green in the image. First, dihydroxyacetone phosphate (or glycerone phosphate) from glycolysis is used by the cytosolic enzyme glycerol-3-phosphate dehydrogenase [NAD(+)] to synthesize sn-glycerol 3-phosphate. Second, the mitochondrial outer membrane enzyme glycerol-3-phosphate acyltransferase esterifies an acyl-group to the sn-1 position of sn-glycerol 3-phosphate to form 1-acyl-sn-glycerol 3-phosphate (lysophosphatidic acid or LPA). Third, the enzyme 1-acyl-sn-glycerol-3-phosphate acyltransferase converts LPA into phosphatidic acid (PA or 1,2-diacyl-sn-glycerol 3-phosphate) by esterifying an acyl-group to the sn-2 position of the glycerol backbone. PA is then transferred to the inner mitochondrial membrane to continue cardiolipin synthesis. Fourth, magnesium-dependent phosphatidate cytidylyltransferase catalyzes the conversion of PA into CDP-diacylglycerol. Fifth, CDP-diacylglycerol--glycerol-3-phosphate 3-phosphatidyltransferase synthesizes phosphatidylglycerophosphate (PGP). Sixth, phosphatidylglycerophosphatase and protein-tyrosine phosphatase dephosphorylates PGP to form phosphatidylglycerol (PG). Last, cardiolipin synthase catalyzes the synthesis of cardiolipin by transferring a phosphatidyl group from a second CDP-diacylglycerol to PG. It requires a divalent metal cation cofactor. Newly synthesized cardiolipins undergo remodeling, a process carried out by the enzyme tafazzin. A mutated tafazzin gene disrupts this post-synthetic remodeling and causes Barth syndrome (BTHS), an X-linked human disease (PMID: 16973164). BTHS patients seem to lack acyl specificity and consequently, many potential cardiolipin species can exist (PMID: 16226238).

References
PMID 16678169, PMID 21173190, PMID 22409430, PMID 18238778, PMID 16460752, PMID 24549054, PMID 7772607, PMID 14702039, PMID 17974005